KBase model GCF_000015045.1: Ubiquinone and other terpenoid-quinone biosynthesis
Organism: Pelobacter propionicus DSM 2379
12 reactions and 4 genes.
The model file names no subsystems; reactions are grouped by the subsystem or pathway that their identifiers have in BiGG, VMH, KEGG or MetaCyc, so a group may be only a fragment of its pathway.

1. L-Tyrosine:2-oxoglutarate aminotransferase, EC 2.6.1.1, 2.6.1.5, 2.6.1.57
   2-Oxoglutarate + L-Tyrosine <-> L-Glutamate + p-hydroxyphenylpyruvate  (cytosol)
   Genes: (PPRO_RS05105 and PPRO_RS07560 and PPRO_RS10870) or PPRO_RS05105 or (PPRO_RS15090 and PPRO_RS07560)

2. Chorismate hydroxymutase, EC 5.4.4.2, 5.4.99.6
   Chorismate -> Isochorismate  (cytosol)

3. chorismate pyruvate-lyase (4-hydroxybenzoate-forming), EC 4.1.3.40
   Chorismate -> Pyruvate + 4-Hydroxybenzoate  (cytosol)

4. all-trans-octaprenyl-diphosphate:4-hydroxybenzoate 3-octaprenyltransferase, EC 2.5.1.-, 2.5.1.39
   4-Hydroxybenzoate + Farnesylfarnesylgeraniol -> PPi + H+ + 3-Octaprenyl-4-hydroxybenzoate  (cytosol)

5. 3-octaprenyl-4-hydroxybenzoate carboxy-lyase, EC 4.1.1.-
   H+ + 3-Octaprenyl-4-hydroxybenzoate -> CO2 + 2-Octaprenylphenol  (cytosol)

6. (1R,6R)-6-hydroxy-2-succinylcyclohexa-2,4-diene-1-carboxylate hydrolyase (2-succinylbenzoate-forming), EC 4.2.1.113
   SHCHC -> H2O + Succinylbenzoate  (cytosol)

7. O-Succinylbenzoate:CoA ligase (AMP-forming), EC 6.2.1.26
   ATP + CoA + Succinylbenzoate -> PPi + AMP + H+ + Succinylbenzoyl-CoA  (cytosol)

8. O-Succinylbenzoyl-CoA 1,4-dihydroxy-2-naphthoate-lyase, EC 4.1.3.36
   Succinylbenzoyl-CoA -> CoA + 1-4-Dihydroxy-2-naphthoate  (cytosol)

9. S-adenosyl-L-methionine:3-(all-trans-octaprenyl)benzene-1,2-diol 2-O-methyltransferase, EC 2.1.1.222
   S-Adenosyl-L-methionine + 2-Octaprenyl-6-hydroxyphenol -> S-Adenosyl-homocysteine + H+ + 2-Octaprenyl-6-methoxyphenol  (cytosol)

10. rxn03397_c0, EC 2.1.1.201
   S-Adenosyl-L-methionine + 2-Octaprenyl-6-methoxy-1,4-benzoquinone -> S-Adenosyl-homocysteine + H+ + 2-Octaprenyl-3-methyl-6-methoxy-1,4-benzoquinone  (cytosol)

11. 2-Octaprenyl-3-methyl-6-methoxy-1,4-benzoquinone ,NADPH2:oxygen oxidoreductase, EC 1.14.13.-
   NADPH + O2 + H+ + 2-Octaprenyl-3-methyl-6-methoxy-1,4-benzoquinone -> H2O + NADP + 2-Octaprenyl-3-methyl-5-hydroxy-6-methoxy-1,4-benzoquinone  (cytosol)

12. 3-demethylubiquinone-9 3-o-methyltransferase, EC 2.1.1.64
   S-Adenosyl-L-methionine + 2-Octaprenyl-3-methyl-5-hydroxy-6-methoxy-1,4-benzoquinone -> S-Adenosyl-homocysteine + H+ + Ubiquinone-8  (cytosol)